One subsystem of Path2Models BMID000000142479, a genome-scale metabolic model of Escherichia coli NA114: 26 reactions and 23 genes.
The model assigns no subsystems; reactions are grouped by the KEGG pathway of their KEGG reaction, so a group may be only a fragment of its pathway. Arrows are two-way because the pipeline did not curate directions.

1. 5,10-Methylenetetrahydrofolate:dUMP C-methyltransferase, EC 2.1.1.45
   (6R)-5,10-methylenetetrahydrofolate + dUMP ⇌ dTMP + dihydrofolate(2-)  (intracellular)
   Genes: ECNA114_2885 or MetaCyc_GI9U_2948_MONOMER

2. 5,6,7,8-tetrahydrofolate:NAD+ oxidoreductase, EC 1.5.1.3
   H(+) + NADH(2-) + dihydrofolate(2-) ⇌ (6S)-5,6,7,8-tetrahydrofolate + NAD(+)  (intracellular)
   Genes: ECNA114_0036 or ECNA114_1653

3. dihydrofolate:NAD+ oxidoreductase, EC 1.5.1.3
   H(+) + NADH(2-) + folate ⇌ dihydrofolate(2-) + NAD(+)  (intracellular)
   Genes: ECNA114_0036

4. 5,6,7,8-tetrahydrofolate:NADP+ oxidoreductase, EC 1.5.1.3
   H(+) + dihydrofolate(2-) + NADPH ⇌ NADP(+) + (6S)-5,6,7,8-tetrahydrofolate  (intracellular)
   Genes: ECNA114_0036 or ECNA114_1653 or MetaCyc_GI9U_36_MONOMER

5. dihydrofolate:NADP+ oxidoreductase, EC 1.5.1.3
   H(+) + NADPH + folate ⇌ dihydrofolate(2-) + NADP(+)  (intracellular)
   Genes: ECNA114_0036

6. 5-methyltetrahydrofolate:NADP+ oxidoreductase, EC 1.5.1.20, 1.7.99.5
   H(+) + (6R)-5,10-methylenetetrahydrofolate + NADPH ⇌ 5-methyltetrahydrofolate(2-) + NADP(+)  (intracellular)
   Genes: ECNA114_4082

7. 5-Methyltetrahydrofolate:L-homocysteine S-methyltransferase, EC 2.1.1.13, 2.1.1.14
   L-methionine zwitterion + (6S)-5,6,7,8-tetrahydrofolate ⇌ homocysteine zwitterion + 5-methyltetrahydrofolate(2-)  (intracellular)
   Genes: ECNA114_4168 or ECNA114_4121 or MetaCyc_GI9U_4274_MONOMER

8. 5-methyltetrahydrofolate:NAD+ oxidoreductase, EC 1.5.1.20
   H(+) + NADH(2-) + (6R)-5,10-methylenetetrahydrofolate ⇌ 5-methyltetrahydrofolate(2-) + NAD(+)  (intracellular)
   Genes: ECNA114_4082 or MetaCyc_GI9U_4184_MONOMER

9. 5-methyltetrahydrofolate:ferredoxin oxidoreductase, EC 1.5.7.1
   2 H(+) + 2 reduced ferredoxin + (6R)-5,10-methylenetetrahydrofolate ⇌ 2 oxidized ferredoxin + 5-methyltetrahydrofolate(2-)  (intracellular)
   Genes: ECNA114_4082

10. Trimethylsulfonium:tetrahydrofolate N-methyltransferase, EC 2.1.1.19
   H(+) + 5-methyltetrahydrofolate(2-) + dimethyl sulfide ⇌ trimethylsulfonium + (6S)-5,6,7,8-tetrahydrofolate  (intracellular)

11. 10-Formyltetrahydrofolate:5'-phosphoribosylglycinamide formyltransferase, EC 2.1.2.2
   H(+) + N(2)-formyl-N(1)-(5-phospho-D-ribosyl)glycinamide(2-) + (6S)-5,6,7,8-tetrahydrofolate ⇌ 10-formyltetrahydrofolate(2-) + N(1)-(5-phospho-D-ribosyl)glycinamide(1-)  (intracellular)
   Genes: ECNA114_1896 or ECNA114_2574 or ECNA114_3416 or MetaCyc_GI9U_2626_MONOMER

12. 10-Formyltetrahydrofolate:5'-phosphoribosyl-5-amino-4-imidazolecarboxamide formyltransferase, EC 2.1.2.3
   10-formyltetrahydrofolate(2-) + 5-amino-1-(5-phospho-D-ribosyl)imidazole-4-carboxamide(2-) ⇌ 5-formamido-1-(5-phospho-D-ribosyl)imidazole-4-carboxamide(2-) + (6S)-5,6,7,8-tetrahydrofolate  (intracellular)
   Genes: ECNA114_3416 or ECNA114_1896 or ECNA114_2574

13. 5,10-Methylenetetrahydrofolate:glycine hydroxymethyltransferase, EC 2.1.2.1
   (6R)-5,10-methylenetetrahydrofolate + H2O + glycine ⇌ L-serine + (6S)-5,6,7,8-tetrahydrofolate  (intracellular)
   Genes: ECNA114_2624 or ECNA114_2947 or MetaCyc_GI9U_2676_MONOMER

14. S-aminomethyldihydrolipoylprotein:(6S)-tetrahydrofolate aminomethyltransferase (ammonia-forming), EC 2.1.2.10
   NH4(+) + dihydrolipoylprotein + (6R)-5,10-methylenetetrahydrofolate ⇌ (6S)-5,6,7,8-tetrahydrofolate + S(8)-aminomethyldihydrolipoylprotein  (intracellular)
   Genes: ECNA114_2947 or ECNA114_2624

15. 10-Formyltetrahydrofolate amidohydrolase, EC 3.5.1.10
   H2O + 10-formyltetrahydrofolate(2-) ⇌ H(+) + formate + (6S)-5,6,7,8-tetrahydrofolate  (intracellular)
   Genes: ECNA114_1402 or MetaCyc_GI9U_1426_MONOMER

16. Formate:tetrahydrofolate ligase (ADP-forming), EC 3.5.4.9, 6.3.4.3
   ATP + formate + (6S)-5,6,7,8-tetrahydrofolate ⇌ 10-formyltetrahydrofolate(2-) + ADP + phosphate  (intracellular)
   Genes: ECNA114_1896 or ECNA114_2574 or ECNA114_3416

17. 5,10-Methenyltetrahydrofolate 5-hydrolase (decyclizing), EC 3.5.4.9, 6.3.4.3
   H2O + (6R)-5,10-methenyltetrahydrofolate ⇌ H(+) + 10-formyltetrahydrofolate(2-)  (intracellular)
   Genes: ECNA114_1437

18. 10-Formyltetrahydrofolate:L-methionyl-tRNA N-formyltransferase, EC 2.1.2.9
   (6S)-5,6,7,8-tetrahydrofolate + N-formylmethionyl-tRNA(fMet) ⇌ 10-formyltetrahydrofolate(2-) + Met-tRNA(Met)  (intracellular)
   Genes: ECNA114_3362

19. R04326, EC 2.1.2.2
   H2O + N(1)-(5-phospho-D-ribosyl)glycinamide(1-) + (6R)-5,10-methenyltetrahydrofolate ⇌ 2 H(+) + N(2)-formyl-N(1)-(5-phospho-D-ribosyl)glycinamide(2-) + (6S)-5,6,7,8-tetrahydrofolate  (intracellular)
   Genes: ECNA114_1896 or ECNA114_2574

20. 5,6,7,8-tetrahydrofolate:NAD+ oxidoreductase, EC 1.5.1.3
   2 H(+) + 2 NADH(2-) + folate ⇌ (6S)-5,6,7,8-tetrahydrofolate + 2 NAD(+)  (intracellular)
   Genes: ECNA114_0036

21. 5,10-methylenetetrahydrofolate:NAD+ oxidoreductase, EC 1.5.1.15, 1.5.1.5
   (6R)-5,10-methylenetetrahydrofolate + NAD(+) ⇌ NADH(2-) + (6R)-5,10-methenyltetrahydrofolate  (intracellular)
   Genes: ECNA114_1437

22. 5,10-methylenetetrahydrofolate:NADP+ oxidoreductase, EC 1.5.1.5
   (6R)-5,10-methylenetetrahydrofolate + NADP(+) ⇌ (6R)-5,10-methenyltetrahydrofolate + NADPH  (intracellular)
   Genes: ECNA114_1437 or MetaCyc_GI9U_1461_MONOMER

23. 5-Formyltetrahydrofolate cyclo-ligase (ADP-forming), EC 6.3.3.2
   H(+) + ATP + 5-Formyltetrahydrofolate ⇌ H(+) + (6R)-5,10-methenyltetrahydrofolate + ADP + phosphate  (intracellular)
   Genes: ECNA114_2954

24. S-Aminomethyldihydrolipoylprotein:(6S)-tetrahydrofolate aminomethyltransferase (ammonia-forming), EC 2.1.2.10
   H2O + (6R)-5,10-methenyltetrahydrofolate ⇌ H(+) + 5-Formyltetrahydrofolate  (intracellular)
   Genes: ECNA114_2947

25. 5,6,7,8-tetrahydrofolate:NADP+ oxidoreductase, EC 1.5.1.3
   2 H(+) + 2 NADPH + folate ⇌ 2 NADP(+) + (6S)-5,6,7,8-tetrahydrofolate  (intracellular)
   Genes: ECNA114_0036

26. 5,10-Methylenetetrahydrofolate:D-alanine 2-hydroxymethyltransferase, EC 2.1.2.7
   D-alanine zwitterion + (6R)-5,10-methylenetetrahydrofolate + H2O ⇌ 2-methylserine zwitterion + (6S)-5,6,7,8-tetrahydrofolate  (intracellular)
   Genes: ECNA114_2624 or ECNA114_2947

Subsystem: One carbon pool by folate